One subsystem of The Consensus Genome-Scale Metabolic Model of Yeast (hongzhonglu/digital_cell_course), a genome-scale metabolic model of Saccharomyces cerevisiae S288C: 201 reactions and 26 genes (part 2 of 2).

104. phosphatidylinositol 4-kinase (1-18:1, 2-18:1), Golgi membrane, EC 2.7.1.67
   H+ + ATP + 1-phosphatidyl-1D-myo-inositol (1-18:1, 2-18:1) → ADP + 1-phosphatidyl-1D-myo-inositol 4-phosphate (1-18:1, 2-18:1)  (Golgi membrane)
   Genes: FRQ1 and PIK1
   Evidence: PMID 22345606
   Note: model.S(1640,1527) curated (PR #222)

105. PI 4-P phosphatase (1-18:1, 2-18:1), Golgi membrane, EC 3.1.3.-
   H2O + 1-phosphatidyl-1D-myo-inositol 4-phosphate (1-18:1, 2-18:1) → phosphate + 2 H+ + 1-phosphatidyl-1D-myo-inositol (1-18:1, 2-18:1)  (Golgi membrane)
   Genes: SAC1
   Evidence: PMID 22345606
   Note: model.S(1640,1849) curated (PR #222)

106. PI 3,5-P2 phosphatase (1-16:0, 2-16:1), cell envelope, EC 3.1.3.-, 3.1.3.36
   H2O + 1-phosphatidyl-1D-myo-inositol 3,5-bisphosphate (1-16:0, 2-16:1) → 2 H+ + 1-phosphatidyl-1D-myo-inositol 3-phosphate (1-16:0, 2-16:1) + phosphate  (cell envelope)
   Genes: INP52 or INP53
   Evidence: PMID 22345606
   Note: model.S(600,1850) curated (PR #222)

107. PI 3-P phosphatase (1-16:0, 2-16:1), cell envelope, EC 3.1.3.-, 3.1.3.36
   H2O + 1-phosphatidyl-1D-myo-inositol 3-phosphate (1-16:0, 2-16:1) → 2 H+ + 1-phosphatidyl-1D-myo-inositol (1-16:0, 2-16:1) + phosphate  (cell envelope)
   Genes: INP52 or INP53
   Evidence: PMID 22345606
   Note: model.S(600,1786) curated (PR #222)

108. phosphatidylinositol 4-kinase (1-16:0, 2-16:1), cell envelope, EC 2.7.1.67
   H+ + ATP + 1-phosphatidyl-1D-myo-inositol (1-16:0, 2-16:1) → ADP + 1-phosphatidyl-1D-myo-inositol 4-phosphate (1-16:0, 2-16:1)  (cell envelope)
   Genes: LSB6 or STT4
   Evidence: PMID 22345606
   Note: model.S(600,1504) curated (PR #222)

109. PI 4-P 5-kinase (1-16:0, 2-16:1), cell envelope, EC 2.7.1.68
   H+ + ATP + 1-phosphatidyl-1D-myo-inositol 4-phosphate (1-16:0, 2-16:1) → ADP + 1-phosphatidyl-1D-myo-inositol 4,5-bisphosphate (1-16:0, 2-16:1)  (cell envelope)
   Genes: MSS4
   Evidence: PMID 22345606
   Note: model.S(600,1552) curated (PR #222)

110. PI 4,5-P2 phosphatase (1-16:0, 2-16:1), cell envelope, EC 3.1.3.-, 3.1.3.36
   1-phosphatidyl-1D-myo-inositol 4,5-bisphosphate (1-16:0, 2-16:1) + H2O → 2 H+ + 1-phosphatidyl-1D-myo-inositol 4-phosphate (1-16:0, 2-16:1) + phosphate  (cell envelope)
   Genes: INP51 or INP52 or INP53
   Evidence: PMID 22345606
   Note: model.S(600,1866) curated (PR #222)

111. PI 4-P phosphatase (1-16:0, 2-16:1), cell envelope, EC 3.1.3.-, 3.1.3.36
   1-phosphatidyl-1D-myo-inositol 4-phosphate (1-16:0, 2-16:1) + H2O → 2 H+ + 1-phosphatidyl-1D-myo-inositol (1-16:0, 2-16:1) + phosphate  (cell envelope)
   Genes: INP52 or INP53
   Evidence: PMID 22345606
   Note: model.S(600,1818) curated (PR #222)

112. PI 3,5-P2 phosphatase (1-16:1, 2-16:1), cell envelope, EC 3.1.3.-, 3.1.3.36
   H2O + 1-phosphatidyl-1D-myo-inositol 3,5-bisphosphate (1-16:1, 2-16:1) → 2 H+ + phosphate + 1-phosphatidyl-1D-myo-inositol 3-phosphate (1-16:1, 2-16:1)  (cell envelope)
   Genes: INP52 or INP53
   Evidence: PMID 22345606
   Note: model.S(600,1851) curated (PR #222)

113. PI 3-P phosphatase (1-16:1, 2-16:1), cell envelope, EC 3.1.3.-, 3.1.3.36
   H2O + 1-phosphatidyl-1D-myo-inositol 3-phosphate (1-16:1, 2-16:1) → 2 H+ + 1-phosphatidyl-1D-myo-inositol (1-16:1, 2-16:1) + phosphate  (cell envelope)
   Genes: INP52 or INP53
   Evidence: PMID 22345606
   Note: model.S(600,1787) curated (PR #222)

114. phosphatidylinositol 4-kinase (1-16:1, 2-16:1), cell envelope, EC 2.7.1.67
   H+ + ATP + 1-phosphatidyl-1D-myo-inositol (1-16:1, 2-16:1) → ADP + 1-phosphatidyl-1D-myo-inositol 4-phosphate (1-16:1, 2-16:1)  (cell envelope)
   Genes: LSB6 or STT4
   Evidence: PMID 22345606
   Note: model.S(600,1505) curated (PR #222)

115. PI 4-P 5-kinase (1-16:1, 2-16:1), cell envelope, EC 2.7.1.68
   H+ + ATP + 1-phosphatidyl-1D-myo-inositol 4-phosphate (1-16:1, 2-16:1) → ADP + 1-phosphatidyl-1D-myo-inositol 4,5-bisphosphate (1-16:1, 2-16:1)  (cell envelope)
   Genes: MSS4
   Evidence: PMID 22345606
   Note: model.S(600,1553) curated (PR #222)

116. PI 4,5-P2 phosphatase (1-16:1, 2-16:1), cell envelope, EC 3.1.3.-, 3.1.3.36
   1-phosphatidyl-1D-myo-inositol 4,5-bisphosphate (1-16:1, 2-16:1) + H2O → 2 H+ + 1-phosphatidyl-1D-myo-inositol 4-phosphate (1-16:1, 2-16:1) + phosphate  (cell envelope)
   Genes: INP51 or INP52 or INP53
   Evidence: PMID 22345606
   Note: model.S(600,1867) curated (PR #222)

117. PI 4-P phosphatase (1-16:1, 2-16:1), cell envelope, EC 3.1.3.-, 3.1.3.36
   1-phosphatidyl-1D-myo-inositol 4-phosphate (1-16:1, 2-16:1) + H2O → 2 H+ + 1-phosphatidyl-1D-myo-inositol (1-16:1, 2-16:1) + phosphate  (cell envelope)
   Genes: INP52 or INP53
   Evidence: PMID 22345606
   Note: model.S(600,1819) curated (PR #222)

118. PI 3,5-P2 phosphatase (1-18:0, 2-16:1), cell envelope, EC 3.1.3.-, 3.1.3.36
   H2O + 1-phosphatidyl-1D-myo-inositol 3,5-bisphosphate (1-18:0, 2-16:1) → 2 H+ + phosphate + 1-phosphatidyl-1D-myo-inositol 3-phosphate (1-18:0, 2-16:1)  (cell envelope)
   Genes: INP52 or INP53
   Evidence: PMID 22345606
   Note: model.S(600,1852) curated (PR #222)

119. PI 3-P phosphatase (1-18:0, 2-16:1), cell envelope, EC 3.1.3.-, 3.1.3.36
   H2O + 1-phosphatidyl-1D-myo-inositol 3-phosphate (1-18:0, 2-16:1) → 2 H+ + 1-phosphatidyl-1D-myo-inositol (1-18:0, 2-16:1) + phosphate  (cell envelope)
   Genes: INP52 or INP53
   Evidence: PMID 22345606
   Note: model.S(600,1788) curated (PR #222)

120. phosphatidylinositol 4-kinase (1-18:0, 2-16:1), cell envelope, EC 2.7.1.67
   H+ + ATP + 1-phosphatidyl-1D-myo-inositol (1-18:0, 2-16:1) → ADP + 1-phosphatidyl-1D-myo-inositol 4-phosphate (1-18:0, 2-16:1)  (cell envelope)
   Genes: LSB6 or STT4
   Evidence: PMID 22345606
   Note: model.S(600,1506) curated (PR #222)

121. PI 4-P 5-kinase (1-18:0, 2-16:1), cell envelope, EC 2.7.1.68
   H+ + ATP + 1-phosphatidyl-1D-myo-inositol 4-phosphate (1-18:0, 2-16:1) → ADP + 1-phosphatidyl-1D-myo-inositol 4,5-bisphosphate (1-18:0, 2-16:1)  (cell envelope)
   Genes: MSS4
   Evidence: PMID 22345606
   Note: model.S(600,1554) curated (PR #222)

122. PI 4,5-P2 phosphatase (1-18:0, 2-16:1), cell envelope, EC 3.1.3.-, 3.1.3.36
   1-phosphatidyl-1D-myo-inositol 4,5-bisphosphate (1-18:0, 2-16:1) + H2O → 2 H+ + 1-phosphatidyl-1D-myo-inositol 4-phosphate (1-18:0, 2-16:1) + phosphate  (cell envelope)
   Genes: INP51 or INP52 or INP53
   Evidence: PMID 22345606
   Note: model.S(600,1868) curated (PR #222)

123. PI 4-P phosphatase (1-18:0, 2-16:1), cell envelope, EC 3.1.3.-, 3.1.3.36
   1-phosphatidyl-1D-myo-inositol 4-phosphate (1-18:0, 2-16:1) + H2O → 2 H+ + 1-phosphatidyl-1D-myo-inositol (1-18:0, 2-16:1) + phosphate  (cell envelope)
   Genes: INP52 or INP53
   Evidence: PMID 22345606
   Note: model.S(600,1820) curated (PR #222)

124. PI 3,5-P2 phosphatase (1-18:1, 2-16:1), cell envelope, EC 3.1.3.-, 3.1.3.36
   H2O + 1-phosphatidyl-1D-myo-inositol 3,5-bisphosphate (1-18:1, 2-16:1) → 2 H+ + phosphate + 1-phosphatidyl-1D-myo-inositol 3-phosphate (1-18:1, 2-16:1)  (cell envelope)
   Genes: INP52 or INP53
   Evidence: PMID 22345606
   Note: model.S(600,1853) curated (PR #222)

125. PI 3-P phosphatase (1-18:1, 2-16:1), cell envelope, EC 3.1.3.-, 3.1.3.36
   H2O + 1-phosphatidyl-1D-myo-inositol 3-phosphate (1-18:1, 2-16:1) → 2 H+ + 1-phosphatidyl-1D-myo-inositol (1-18:1, 2-16:1) + phosphate  (cell envelope)
   Genes: INP52 or INP53
   Evidence: PMID 22345606
   Note: model.S(600,1789) curated (PR #222)

126. phosphatidylinositol 4-kinase (1-18:1, 2-16:1), cell envelope, EC 2.7.1.67
   H+ + ATP + 1-phosphatidyl-1D-myo-inositol (1-18:1, 2-16:1) → ADP + 1-phosphatidyl-1D-myo-inositol 4-phosphate (1-18:1, 2-16:1)  (cell envelope)
   Genes: LSB6 or STT4
   Evidence: PMID 22345606
   Note: model.S(600,1507) curated (PR #222)

127. PI 4-P 5-kinase (1-18:1, 2-16:1), cell envelope, EC 2.7.1.68
   H+ + ATP + 1-phosphatidyl-1D-myo-inositol 4-phosphate (1-18:1, 2-16:1) → ADP + 1-phosphatidyl-1D-myo-inositol 4,5-bisphosphate (1-18:1, 2-16:1)  (cell envelope)
   Genes: MSS4
   Evidence: PMID 22345606
   Note: model.S(600,1555) curated (PR #222)

128. PI 4,5-P2 phosphatase (1-18:1, 2-16:1), cell envelope, EC 3.1.3.-, 3.1.3.36
   1-phosphatidyl-1D-myo-inositol 4,5-bisphosphate (1-18:1, 2-16:1) + H2O → 2 H+ + 1-phosphatidyl-1D-myo-inositol 4-phosphate (1-18:1, 2-16:1) + phosphate  (cell envelope)
   Genes: INP51 or INP52 or INP53
   Evidence: PMID 22345606
   Note: model.S(600,1869) curated (PR #222)

129. PI 4-P phosphatase (1-18:1, 2-16:1), cell envelope, EC 3.1.3.-, 3.1.3.36
   1-phosphatidyl-1D-myo-inositol 4-phosphate (1-18:1, 2-16:1) + H2O → 2 H+ + 1-phosphatidyl-1D-myo-inositol (1-18:1, 2-16:1) + phosphate  (cell envelope)
   Genes: INP52 or INP53
   Evidence: PMID 22345606
   Note: model.S(600,1821) curated (PR #222)

130. PI 3,5-P2 phosphatase (1-16:0, 2-18:1), cell envelope, EC 3.1.3.-, 3.1.3.36
   H2O + 1-phosphatidyl-1D-myo-inositol 3,5-bisphosphate (1-16:0, 2-18:1) → 2 H+ + phosphate + 1-phosphatidyl-1D-myo-inositol 3-phosphate (1-16:0, 2-18:1)  (cell envelope)
   Genes: INP52 or INP53
   Evidence: PMID 22345606
   Note: model.S(600,1854) curated (PR #222)

131. PI 3-P phosphatase (1-16:0, 2-18:1), cell envelope, EC 3.1.3.-, 3.1.3.36
   H2O + 1-phosphatidyl-1D-myo-inositol 3-phosphate (1-16:0, 2-18:1) → 2 H+ + 1-phosphatidyl-1D-myo-inositol (1-16:0, 2-18:1) + phosphate  (cell envelope)
   Genes: INP52 or INP53
   Evidence: PMID 22345606
   Note: model.S(600,1790) curated (PR #222)

132. phosphatidylinositol 4-kinase (1-16:0, 2-18:1), cell envelope, EC 2.7.1.67
   H+ + ATP + 1-phosphatidyl-1D-myo-inositol (1-16:0, 2-18:1) → ADP + 1-phosphatidyl-1D-myo-inositol 4-phosphate (1-16:0, 2-18:1)  (cell envelope)
   Genes: LSB6 or STT4
   Evidence: PMID 22345606
   Note: model.S(600,1508) curated (PR #222)

133. PI 4-P 5-kinase (1-16:0, 2-18:1), cell envelope, EC 2.7.1.68
   H+ + ATP + 1-phosphatidyl-1D-myo-inositol 4-phosphate (1-16:0, 2-18:1) → ADP + 1-phosphatidyl-1D-myo-inositol 4,5-bisphosphate (1-16:0, 2-18:1)  (cell envelope)
   Genes: MSS4
   Evidence: PMID 22345606
   Note: model.S(600,1556) curated (PR #222)

134. PI 4,5-P2 phosphatase (1-16:0, 2-18:1), cell envelope, EC 3.1.3.-, 3.1.3.36
   1-phosphatidyl-1D-myo-inositol 4,5-bisphosphate (1-16:0, 2-18:1) + H2O → 2 H+ + 1-phosphatidyl-1D-myo-inositol 4-phosphate (1-16:0, 2-18:1) + phosphate  (cell envelope)
   Genes: INP51 or INP52 or INP53
   Evidence: PMID 22345606
   Note: model.S(600,1870) curated (PR #222)

135. PI 4-P phosphatase (1-16:0, 2-18:1), cell envelope, EC 3.1.3.-, 3.1.3.36
   1-phosphatidyl-1D-myo-inositol 4-phosphate (1-16:0, 2-18:1) + H2O → 2 H+ + 1-phosphatidyl-1D-myo-inositol (1-16:0, 2-18:1) + phosphate  (cell envelope)
   Genes: INP52 or INP53
   Evidence: PMID 22345606
   Note: model.S(600,1822) curated (PR #222)

136. PI 3,5-P2 phosphatase (1-16:1, 2-18:1), cell envelope, EC 3.1.3.-, 3.1.3.36
   H2O + 1-phosphatidyl-1D-myo-inositol 3,5-bisphosphate (1-16:1, 2-18:1) → 2 H+ + phosphate + 1-phosphatidyl-1D-myo-inositol 3-phosphate (1-16:1, 2-18:1)  (cell envelope)
   Genes: INP52 or INP53
   Evidence: PMID 22345606
   Note: model.S(600,1855) curated (PR #222)

137. PI 3-P phosphatase (1-16:1, 2-18:1), cell envelope, EC 3.1.3.-, 3.1.3.36
   H2O + 1-phosphatidyl-1D-myo-inositol 3-phosphate (1-16:1, 2-18:1) → 2 H+ + 1-phosphatidyl-1D-myo-inositol (1-16:1, 2-18:1) + phosphate  (cell envelope)
   Genes: INP52 or INP53
   Evidence: PMID 22345606
   Note: model.S(600,1791) curated (PR #222)

138. phosphatidylinositol 4-kinase (1-16:1, 2-18:1), cell envelope, EC 2.7.1.67
   H+ + ATP + 1-phosphatidyl-1D-myo-inositol (1-16:1, 2-18:1) → ADP + 1-phosphatidyl-1D-myo-inositol 4-phosphate (1-16:1, 2-18:1)  (cell envelope)
   Genes: LSB6 or STT4
   Evidence: PMID 22345606
   Note: model.S(600,1509) curated (PR #222)

139. PI 4-P 5-kinase (1-16:1, 2-18:1), cell envelope, EC 2.7.1.68
   H+ + ATP + 1-phosphatidyl-1D-myo-inositol 4-phosphate (1-16:1, 2-18:1) → ADP + 1-phosphatidyl-1D-myo-inositol 4,5-bisphosphate (1-16:1, 2-18:1)  (cell envelope)
   Genes: MSS4
   Evidence: PMID 22345606
   Note: model.S(600,1557) curated (PR #222)

140. PI 4,5-P2 phosphatase (1-16:1, 2-18:1), cell envelope, EC 3.1.3.-, 3.1.3.36
   1-phosphatidyl-1D-myo-inositol 4,5-bisphosphate (1-16:1, 2-18:1) + H2O → 2 H+ + 1-phosphatidyl-1D-myo-inositol 4-phosphate (1-16:1, 2-18:1) + phosphate  (cell envelope)
   Genes: INP51 or INP52 or INP53
   Evidence: PMID 22345606
   Note: model.S(600,1871) curated (PR #222)

141. PI 4-P phosphatase (1-16:1, 2-18:1), cell envelope, EC 3.1.3.-, 3.1.3.36
   1-phosphatidyl-1D-myo-inositol 4-phosphate (1-16:1, 2-18:1) + H2O → 2 H+ + 1-phosphatidyl-1D-myo-inositol (1-16:1, 2-18:1) + phosphate  (cell envelope)
   Genes: INP52 or INP53
   Evidence: PMID 22345606
   Note: model.S(600,1823) curated (PR #222)

142. PI 3,5-P2 phosphatase (1-18:0, 2-18:1), cell envelope, EC 3.1.3.-, 3.1.3.36
   H2O + 1-phosphatidyl-1D-myo-inositol 3,5-bisphosphate (1-18:0, 2-18:1) → 2 H+ + phosphate + 1-phosphatidyl-1D-myo-inositol 3-phosphate (1-18:0, 2-18:1)  (cell envelope)
   Genes: INP52 or INP53
   Evidence: PMID 22345606
   Note: model.S(600,1856) curated (PR #222)

143. PI 3-P phosphatase (1-18:0, 2-18:1), cell envelope, EC 3.1.3.-, 3.1.3.36
   H2O + 1-phosphatidyl-1D-myo-inositol 3-phosphate (1-18:0, 2-18:1) → 2 H+ + 1-phosphatidyl-1D-myo-inositol (1-18:0, 2-18:1) + phosphate  (cell envelope)
   Genes: INP52 or INP53
   Evidence: PMID 22345606
   Note: model.S(600,1792) curated (PR #222)

144. phosphatidylinositol 4-kinase (1-18:0, 2-18:1), cell envelope, EC 2.7.1.67
   H+ + ATP + 1-phosphatidyl-1D-myo-inositol (1-18:0, 2-18:1) → ADP + 1-phosphatidyl-1D-myo-inositol 4-phosphate (1-18:0, 2-18:1)  (cell envelope)
   Genes: LSB6 or STT4
   Evidence: PMID 22345606
   Note: model.S(600,1510) curated (PR #222)

145. PI 4-P 5-kinase (1-18:0, 2-18:1), cell envelope, EC 2.7.1.68
   H+ + ATP + 1-phosphatidyl-1D-myo-inositol 4-phosphate (1-18:0, 2-18:1) → ADP + 1-phosphatidyl-1D-myo-inositol 4,5-bisphosphate (1-18:0, 2-18:1)  (cell envelope)
   Genes: MSS4
   Evidence: PMID 22345606
   Note: model.S(600,1558) curated (PR #222)

146. PI 4,5-P2 phosphatase (1-18:0, 2-18:1), cell envelope, EC 3.1.3.-, 3.1.3.36
   1-phosphatidyl-1D-myo-inositol 4,5-bisphosphate (1-18:0, 2-18:1) + H2O → 2 H+ + 1-phosphatidyl-1D-myo-inositol 4-phosphate (1-18:0, 2-18:1) + phosphate  (cell envelope)
   Genes: INP51 or INP52 or INP53
   Evidence: PMID 22345606
   Note: model.S(600,1872) curated (PR #222)

147. PI 4-P phosphatase (1-18:0, 2-18:1), cell envelope, EC 3.1.3.-, 3.1.3.36
   1-phosphatidyl-1D-myo-inositol 4-phosphate (1-18:0, 2-18:1) + H2O → 2 H+ + 1-phosphatidyl-1D-myo-inositol (1-18:0, 2-18:1) + phosphate  (cell envelope)
   Genes: INP52 or INP53
   Evidence: PMID 22345606
   Note: model.S(600,1824) curated (PR #222)

148. PI 3,5-P2 phosphatase (1-18:1, 2-18:1), cell envelope, EC 3.1.3.-, 3.1.3.36
   H2O + 1-phosphatidyl-1D-myo-inositol 3,5-bisphosphate (1-18:1, 2-18:1) → 2 H+ + phosphate + 1-phosphatidyl-1D-myo-inositol 3-phosphate (1-18:1, 2-18:1)  (cell envelope)
   Genes: INP52 or INP53
   Evidence: PMID 22345606
   Note: model.S(600,1857) curated (PR #222)

149. PI 3-P phosphatase (1-18:1, 2-18:1), cell envelope, EC 3.1.3.-, 3.1.3.36
   H2O + 1-phosphatidyl-1D-myo-inositol 3-phosphate (1-18:1, 2-18:1) → 2 H+ + 1-phosphatidyl-1D-myo-inositol (1-18:1, 2-18:1) + phosphate  (cell envelope)
   Genes: INP52 or INP53
   Evidence: PMID 22345606
   Note: model.S(600,1793) curated (PR #222)

150. phosphatidylinositol 4-kinase (1-18:1, 2-18:1), cell envelope, EC 2.7.1.67
   H+ + ATP + 1-phosphatidyl-1D-myo-inositol (1-18:1, 2-18:1) → ADP + 1-phosphatidyl-1D-myo-inositol 4-phosphate (1-18:1, 2-18:1)  (cell envelope)
   Genes: LSB6 or STT4
   Evidence: PMID 22345606
   Note: model.S(600,1511) curated (PR #222)

151. PI 4-P 5-kinase (1-18:1, 2-18:1), cell envelope, EC 2.7.1.68
   H+ + ATP + 1-phosphatidyl-1D-myo-inositol 4-phosphate (1-18:1, 2-18:1) → ADP + 1-phosphatidyl-1D-myo-inositol 4,5-bisphosphate (1-18:1, 2-18:1)  (cell envelope)
   Genes: MSS4
   Evidence: PMID 22345606
   Note: model.S(600,1559) curated (PR #222)

152. PI 4,5-P2 phosphatase (1-18:1, 2-18:1), cell envelope, EC 3.1.3.-, 3.1.3.36
   1-phosphatidyl-1D-myo-inositol 4,5-bisphosphate (1-18:1, 2-18:1) + H2O → 2 H+ + 1-phosphatidyl-1D-myo-inositol 4-phosphate (1-18:1, 2-18:1) + phosphate  (cell envelope)
   Genes: INP51 or INP52 or INP53
   Evidence: PMID 22345606
   Note: model.S(600,1873) curated (PR #222)

153. PI 4-P phosphatase (1-18:1, 2-18:1), cell envelope, EC 3.1.3.-, 3.1.3.36
   1-phosphatidyl-1D-myo-inositol 4-phosphate (1-18:1, 2-18:1) + H2O → 2 H+ + 1-phosphatidyl-1D-myo-inositol (1-18:1, 2-18:1) + phosphate  (cell envelope)
   Genes: INP52 or INP53
   Evidence: PMID 22345606
   Note: model.S(600,1825) curated (PR #222)

154. PI 3,5-P2 phosphatase (1-16:0, 2-16:1), cytoplasm, EC 3.1.3.-, 3.1.3.36
   H2O + 1-phosphatidyl-1D-myo-inositol 3,5-bisphosphate (1-16:0, 2-16:1) → 2 H+ + phosphate + 1-phosphatidyl-1D-myo-inositol 3-phosphate (1-16:0, 2-16:1)  (cytoplasm)
   Genes: INP52 or INP53
   Evidence: PMID 22345606
   Note: model.S(601,1858) curated (PR #222)

155. PI 3-P phosphatase (1-16:0, 2-16:1), cytoplasm, EC 3.1.3.-, 3.1.3.36, 3.1.3.64
   H2O + 1-phosphatidyl-1D-myo-inositol 3-phosphate (1-16:0, 2-16:1) → 2 H+ + phosphate + 1-phosphatidyl-1D-myo-inositol (1-16:0, 2-16:1)  (cytoplasm)
   Genes: YMR1 or INP52 or INP53
   Evidence: PMID 22345606
   Note: model.S(601,1794) curated (PR #222)

156. PI 3,5-P2 phosphatase (1-16:1, 2-16:1), cytoplasm, EC 3.1.3.-, 3.1.3.36
   H2O + 1-phosphatidyl-1D-myo-inositol 3,5-bisphosphate (1-16:1, 2-16:1) → 2 H+ + phosphate + 1-phosphatidyl-1D-myo-inositol 3-phosphate (1-16:1, 2-16:1)  (cytoplasm)
   Genes: INP52 or INP53
   Evidence: PMID 22345606
   Note: model.S(601,1859) curated (PR #222)

157. PI 3-P phosphatase (1-16:1, 2-16:1), cytoplasm, EC 3.1.3.-, 3.1.3.36, 3.1.3.64
   H2O + 1-phosphatidyl-1D-myo-inositol 3-phosphate (1-16:1, 2-16:1) → 2 H+ + phosphate + 1-phosphatidyl-1D-myo-inositol (1-16:1, 2-16:1)  (cytoplasm)
   Genes: YMR1 or INP52 or INP53
   Evidence: PMID 22345606
   Note: model.S(601,1795) curated (PR #222)

158. PI 3,5-P2 phosphatase (1-18:0, 2-16:1), cytoplasm, EC 3.1.3.-, 3.1.3.36
   H2O + 1-phosphatidyl-1D-myo-inositol 3,5-bisphosphate (1-18:0, 2-16:1) → 2 H+ + phosphate + 1-phosphatidyl-1D-myo-inositol 3-phosphate (1-18:0, 2-16:1)  (cytoplasm)
   Genes: INP52 or INP53
   Evidence: PMID 22345606
   Note: model.S(601,1860) curated (PR #222)

159. PI 3-P phosphatase (1-18:0, 2-16:1), cytoplasm, EC 3.1.3.-, 3.1.3.36, 3.1.3.64
   H2O + 1-phosphatidyl-1D-myo-inositol 3-phosphate (1-18:0, 2-16:1) → 2 H+ + phosphate + 1-phosphatidyl-1D-myo-inositol (1-18:0, 2-16:1)  (cytoplasm)
   Genes: YMR1 or INP52 or INP53
   Evidence: PMID 22345606
   Note: model.S(601,1796) curated (PR #222)

160. PI 3,5-P2 phosphatase (1-18:1, 2-16:1), cytoplasm, EC 3.1.3.-, 3.1.3.36
   H2O + 1-phosphatidyl-1D-myo-inositol 3,5-bisphosphate (1-18:1, 2-16:1) → 2 H+ + phosphate + 1-phosphatidyl-1D-myo-inositol 3-phosphate (1-18:1, 2-16:1)  (cytoplasm)
   Genes: INP52 or INP53
   Evidence: PMID 22345606
   Note: model.S(601,1861) curated (PR #222)

161. PI 3-P phosphatase (1-18:1, 2-16:1), cytoplasm, EC 3.1.3.-, 3.1.3.36, 3.1.3.64
   H2O + 1-phosphatidyl-1D-myo-inositol 3-phosphate (1-18:1, 2-16:1) → 2 H+ + phosphate + 1-phosphatidyl-1D-myo-inositol (1-18:1, 2-16:1)  (cytoplasm)
   Genes: YMR1 or INP52 or INP53
   Evidence: PMID 22345606
   Note: model.S(601,1797) curated (PR #222)

162. PI 3,5-P2 phosphatase (1-16:0, 2-18:1), cytoplasm, EC 3.1.3.-, 3.1.3.36
   H2O + 1-phosphatidyl-1D-myo-inositol 3,5-bisphosphate (1-16:0, 2-18:1) → 2 H+ + phosphate + 1-phosphatidyl-1D-myo-inositol 3-phosphate (1-16:0, 2-18:1)  (cytoplasm)
   Genes: INP52 or INP53
   Evidence: PMID 22345606
   Note: model.S(601,1862) curated (PR #222)

163. PI 3-P phosphatase (1-16:0, 2-18:1), cytoplasm, EC 3.1.3.-, 3.1.3.36, 3.1.3.64
   H2O + 1-phosphatidyl-1D-myo-inositol 3-phosphate (1-16:0, 2-18:1) → 2 H+ + phosphate + 1-phosphatidyl-1D-myo-inositol (1-16:0, 2-18:1)  (cytoplasm)
   Genes: YMR1 or INP52 or INP53
   Evidence: PMID 22345606
   Note: model.S(601,1798) curated (PR #222)

164. PI 3,5-P2 phosphatase (1-16:1, 2-18:1), cytoplasm, EC 3.1.3.-, 3.1.3.36
   H2O + 1-phosphatidyl-1D-myo-inositol 3,5-bisphosphate (1-16:1, 2-18:1) → 2 H+ + phosphate + 1-phosphatidyl-1D-myo-inositol 3-phosphate (1-16:1, 2-18:1)  (cytoplasm)
   Genes: INP52 or INP53
   Evidence: PMID 22345606
   Note: model.S(601,1863) curated (PR #222)

165. PI 3-P phosphatase (1-16:1, 2-18:1), cytoplasm, EC 3.1.3.-, 3.1.3.36, 3.1.3.64
   H2O + 1-phosphatidyl-1D-myo-inositol 3-phosphate (1-16:1, 2-18:1) → 2 H+ + phosphate + 1-phosphatidyl-1D-myo-inositol (1-16:1, 2-18:1)  (cytoplasm)
   Genes: YMR1 or INP52 or INP53
   Evidence: PMID 22345606
   Note: model.S(601,1799) curated (PR #222)

166. PI 3,5-P2 phosphatase (1-18:0, 2-18:1), cytoplasm, EC 3.1.3.-, 3.1.3.36
   H2O + 1-phosphatidyl-1D-myo-inositol 3,5-bisphosphate (1-18:0, 2-18:1) → 2 H+ + phosphate + 1-phosphatidyl-1D-myo-inositol 3-phosphate (1-18:0, 2-18:1)  (cytoplasm)
   Genes: INP52 or INP53
   Evidence: PMID 22345606
   Note: model.S(601,1864) curated (PR #222)

167. PI 3-P phosphatase (1-18:0, 2-18:1), cytoplasm, EC 3.1.3.-, 3.1.3.36, 3.1.3.64
   H2O + 1-phosphatidyl-1D-myo-inositol 3-phosphate (1-18:0, 2-18:1) → 2 H+ + phosphate + 1-phosphatidyl-1D-myo-inositol (1-18:0, 2-18:1)  (cytoplasm)
   Genes: YMR1 or INP52 or INP53
   Evidence: PMID 22345606
   Note: model.S(601,1800) curated (PR #222)

168. PI 3,5-P2 phosphatase (1-18:1, 2-18:1), cytoplasm, EC 3.1.3.-, 3.1.3.36
   H2O + 1-phosphatidyl-1D-myo-inositol 3,5-bisphosphate (1-18:1, 2-18:1) → 2 H+ + phosphate + 1-phosphatidyl-1D-myo-inositol 3-phosphate (1-18:1, 2-18:1)  (cytoplasm)
   Genes: INP52 or INP53
   Evidence: PMID 22345606
   Note: model.S(601,1865) curated (PR #222)

169. PI 3-P phosphatase (1-18:1, 2-18:1), cytoplasm, EC 3.1.3.-, 3.1.3.36, 3.1.3.64
   H2O + 1-phosphatidyl-1D-myo-inositol 3-phosphate (1-18:1, 2-18:1) → 2 H+ + phosphate + 1-phosphatidyl-1D-myo-inositol (1-18:1, 2-18:1)  (cytoplasm)
   Genes: YMR1 or INP52 or INP53
   Evidence: PMID 22345606
   Note: model.S(601,1801) curated (PR #222)

170. PI 4,5-P2 phosphatase (1-16:0, 2-16:1), cytoplasm, EC 3.1.3.-, 3.1.3.36
   H2O + 1-phosphatidyl-1D-myo-inositol 4,5-bisphosphate (1-16:0, 2-16:1) → 2 H+ + phosphate + 1-phosphatidyl-1D-myo-inositol 4-phosphate (1-16:0, 2-16:1)  (cytoplasm)
   Genes: INP51 or INP52 or INP53
   Evidence: PMID 22345606
   Note: model.S(601,1874) curated (PR #222)

171. PI 4-P phosphatase (1-16:0, 2-16:1), cytoplasm, EC 3.1.3.-, 3.1.3.36
   H2O + 1-phosphatidyl-1D-myo-inositol 4-phosphate (1-16:0, 2-16:1) → 2 H+ + phosphate + 1-phosphatidyl-1D-myo-inositol (1-16:0, 2-16:1)  (cytoplasm)
   Genes: INP52 or INP53
   Evidence: PMID 22345606
   Note: model.S(601,1826) curated (PR #222)

172. PI 4,5-P2 phosphatase (1-16:1, 2-16:1), cytoplasm, EC 3.1.3.-, 3.1.3.36
   H2O + 1-phosphatidyl-1D-myo-inositol 4,5-bisphosphate (1-16:1, 2-16:1) → 2 H+ + phosphate + 1-phosphatidyl-1D-myo-inositol 4-phosphate (1-16:1, 2-16:1)  (cytoplasm)
   Genes: INP51 or INP52 or INP53
   Evidence: PMID 22345606
   Note: model.S(601,1875) curated (PR #222)

173. PI 4-P phosphatase (1-16:1, 2-16:1), cytoplasm, EC 3.1.3.-, 3.1.3.36
   H2O + 1-phosphatidyl-1D-myo-inositol 4-phosphate (1-16:1, 2-16:1) → 2 H+ + phosphate + 1-phosphatidyl-1D-myo-inositol (1-16:1, 2-16:1)  (cytoplasm)
   Genes: INP52 or INP53
   Evidence: PMID 22345606
   Note: model.S(601,1827) curated (PR #222)

174. PI 4,5-P2 phosphatase (1-18:0, 2-16:1), cytoplasm, EC 3.1.3.-, 3.1.3.36
   H2O + 1-phosphatidyl-1D-myo-inositol 4,5-bisphosphate (1-18:0, 2-16:1) → 2 H+ + phosphate + 1-phosphatidyl-1D-myo-inositol 4-phosphate (1-18:0, 2-16:1)  (cytoplasm)
   Genes: INP51 or INP52 or INP53
   Evidence: PMID 22345606
   Note: model.S(601,1876) curated (PR #222)

175. PI 4-P phosphatase (1-18:0, 2-16:1), cytoplasm, EC 3.1.3.-, 3.1.3.36
   H2O + 1-phosphatidyl-1D-myo-inositol 4-phosphate (1-18:0, 2-16:1) → 2 H+ + phosphate + 1-phosphatidyl-1D-myo-inositol (1-18:0, 2-16:1)  (cytoplasm)
   Genes: INP52 or INP53
   Evidence: PMID 22345606
   Note: model.S(601,1828) curated (PR #222)

176. PI 4,5-P2 phosphatase (1-18:1, 2-16:1), cytoplasm, EC 3.1.3.-, 3.1.3.36
   H2O + 1-phosphatidyl-1D-myo-inositol 4,5-bisphosphate (1-18:1, 2-16:1) → 2 H+ + phosphate + 1-phosphatidyl-1D-myo-inositol 4-phosphate (1-18:1, 2-16:1)  (cytoplasm)
   Genes: INP51 or INP52 or INP53
   Evidence: PMID 22345606
   Note: model.S(601,1877) curated (PR #222)

177. PI 4-P phosphatase (1-18:1, 2-16:1), cytoplasm, EC 3.1.3.-, 3.1.3.36
   H2O + 1-phosphatidyl-1D-myo-inositol 4-phosphate (1-18:1, 2-16:1) → 2 H+ + phosphate + 1-phosphatidyl-1D-myo-inositol (1-18:1, 2-16:1)  (cytoplasm)
   Genes: INP52 or INP53
   Evidence: PMID 22345606
   Note: model.S(601,1829) curated (PR #222)

178. PI 4,5-P2 phosphatase (1-16:0, 2-18:1), cytoplasm, EC 3.1.3.-, 3.1.3.36
   H2O + 1-phosphatidyl-1D-myo-inositol 4,5-bisphosphate (1-16:0, 2-18:1) → 2 H+ + phosphate + 1-phosphatidyl-1D-myo-inositol 4-phosphate (1-16:0, 2-18:1)  (cytoplasm)
   Genes: INP51 or INP52 or INP53
   Evidence: PMID 22345606
   Note: model.S(601,1878) curated (PR #222)

179. PI 4-P phosphatase (1-16:0, 2-18:1), cytoplasm, EC 3.1.3.-, 3.1.3.36
   H2O + 1-phosphatidyl-1D-myo-inositol 4-phosphate (1-16:0, 2-18:1) → 2 H+ + phosphate + 1-phosphatidyl-1D-myo-inositol (1-16:0, 2-18:1)  (cytoplasm)
   Genes: INP52 or INP53
   Evidence: PMID 22345606
   Note: model.S(601,1830) curated (PR #222)

180. PI 4,5-P2 phosphatase (1-16:1, 2-18:1), cytoplasm, EC 3.1.3.-, 3.1.3.36
   H2O + 1-phosphatidyl-1D-myo-inositol 4,5-bisphosphate (1-16:1, 2-18:1) → 2 H+ + phosphate + 1-phosphatidyl-1D-myo-inositol 4-phosphate (1-16:1, 2-18:1)  (cytoplasm)
   Genes: INP51 or INP52 or INP53
   Evidence: PMID 22345606
   Note: model.S(601,1879) curated (PR #222)

181. PI 4-P phosphatase (1-16:1, 2-18:1), cytoplasm, EC 3.1.3.-, 3.1.3.36
   H2O + 1-phosphatidyl-1D-myo-inositol 4-phosphate (1-16:1, 2-18:1) → 2 H+ + phosphate + 1-phosphatidyl-1D-myo-inositol (1-16:1, 2-18:1)  (cytoplasm)
   Genes: INP52 or INP53
   Evidence: PMID 22345606
   Note: model.S(601,1831) curated (PR #222)

182. PI 4,5-P2 phosphatase (1-18:0, 2-18:1), cytoplasm, EC 3.1.3.-, 3.1.3.36
   H2O + 1-phosphatidyl-1D-myo-inositol 4,5-bisphosphate (1-18:0, 2-18:1) → 2 H+ + phosphate + 1-phosphatidyl-1D-myo-inositol 4-phosphate (1-18:0, 2-18:1)  (cytoplasm)
   Genes: INP51 or INP52 or INP53
   Evidence: PMID 22345606
   Note: model.S(601,1880) curated (PR #222)

183. PI 4-P phosphatase (1-18:0, 2-18:1), cytoplasm, EC 3.1.3.-, 3.1.3.36
   H2O + 1-phosphatidyl-1D-myo-inositol 4-phosphate (1-18:0, 2-18:1) → 2 H+ + phosphate + 1-phosphatidyl-1D-myo-inositol (1-18:0, 2-18:1)  (cytoplasm)
   Genes: INP52 or INP53
   Evidence: PMID 22345606
   Note: model.S(601,1832) curated (PR #222)

184. PI 4,5-P2 phosphatase (1-18:1, 2-18:1), cytoplasm, EC 3.1.3.-, 3.1.3.36
   H2O + 1-phosphatidyl-1D-myo-inositol 4,5-bisphosphate (1-18:1, 2-18:1) → 2 H+ + phosphate + 1-phosphatidyl-1D-myo-inositol 4-phosphate (1-18:1, 2-18:1)  (cytoplasm)
   Genes: INP51 or INP52 or INP53
   Evidence: PMID 22345606
   Note: model.S(601,1881) curated (PR #222)

185. PI 4-P phosphatase (1-18:1, 2-18:1), cytoplasm, EC 3.1.3.-, 3.1.3.36
   H2O + 1-phosphatidyl-1D-myo-inositol 4-phosphate (1-18:1, 2-18:1) → 2 H+ + phosphate + 1-phosphatidyl-1D-myo-inositol (1-18:1, 2-18:1)  (cytoplasm)
   Genes: INP52 or INP53
   Evidence: PMID 22345606
   Note: model.S(601,1833) curated (PR #222)

186. PI 4,5-P2 phosphatase (1-16:0, 2-16:1), ER membrane, EC 3.1.3.36
   H2O + 1-phosphatidyl-1D-myo-inositol 4,5-bisphosphate (1-16:0, 2-16:1) → 2 H+ + phosphate + 1-phosphatidyl-1D-myo-inositol 4-phosphate (1-16:0, 2-16:1)  (endoplasmic reticulum membrane)
   Genes: INP54
   Evidence: PMID 22345606
   Note: model.S(1281,1882) curated (PR #222)

187. PI 4-P phosphatase (1-16:0, 2-16:1), ER membrane, EC 3.1.3.-
   H2O + 1-phosphatidyl-1D-myo-inositol 4-phosphate (1-16:0, 2-16:1) → 2 H+ + phosphate + 1-phosphatidyl-1D-myo-inositol (1-16:0, 2-16:1)  (endoplasmic reticulum membrane)
   Genes: SAC1
   Evidence: PMID 22345606
   Note: model.S(1281,1834) curated (PR #222)

188. PI 4,5-P2 phosphatase (1-16:1, 2-16:1), ER membrane, EC 3.1.3.36
   H2O + 1-phosphatidyl-1D-myo-inositol 4,5-bisphosphate (1-16:1, 2-16:1) → 2 H+ + phosphate + 1-phosphatidyl-1D-myo-inositol 4-phosphate (1-16:1, 2-16:1)  (endoplasmic reticulum membrane)
   Genes: INP54
   Evidence: PMID 22345606
   Note: model.S(1281,1883) curated (PR #222)

189. PI 4-P phosphatase (1-16:1, 2-16:1), ER membrane, EC 3.1.3.-
   H2O + 1-phosphatidyl-1D-myo-inositol 4-phosphate (1-16:1, 2-16:1) → 2 H+ + phosphate + 1-phosphatidyl-1D-myo-inositol (1-16:1, 2-16:1)  (endoplasmic reticulum membrane)
   Genes: SAC1
   Evidence: PMID 22345606
   Note: model.S(1281,1835) curated (PR #222)

190. PI 4,5-P2 phosphatase (1-18:0, 2-16:1), ER membrane, EC 3.1.3.36
   H2O + 1-phosphatidyl-1D-myo-inositol 4,5-bisphosphate (1-18:0, 2-16:1) → 2 H+ + phosphate + 1-phosphatidyl-1D-myo-inositol 4-phosphate (1-18:0, 2-16:1)  (endoplasmic reticulum membrane)
   Genes: INP54
   Evidence: PMID 22345606
   Note: model.S(1281,1884) curated (PR #222)

191. PI 4-P phosphatase (1-18:0, 2-16:1), ER membrane, EC 3.1.3.-
   H2O + 1-phosphatidyl-1D-myo-inositol 4-phosphate (1-18:0, 2-16:1) → 2 H+ + phosphate + 1-phosphatidyl-1D-myo-inositol (1-18:0, 2-16:1)  (endoplasmic reticulum membrane)
   Genes: SAC1
   Evidence: PMID 22345606
   Note: model.S(1281,1836) curated (PR #222)

192. PI 4,5-P2 phosphatase (1-18:1, 2-16:1), ER membrane, EC 3.1.3.36
   H2O + 1-phosphatidyl-1D-myo-inositol 4,5-bisphosphate (1-18:1, 2-16:1) → 2 H+ + phosphate + 1-phosphatidyl-1D-myo-inositol 4-phosphate (1-18:1, 2-16:1)  (endoplasmic reticulum membrane)
   Genes: INP54
   Evidence: PMID 22345606
   Note: model.S(1281,1885) curated (PR #222)

193. PI 4-P phosphatase (1-18:1, 2-16:1), ER membrane, EC 3.1.3.-
   H2O + 1-phosphatidyl-1D-myo-inositol 4-phosphate (1-18:1, 2-16:1) → 2 H+ + phosphate + 1-phosphatidyl-1D-myo-inositol (1-18:1, 2-16:1)  (endoplasmic reticulum membrane)
   Genes: SAC1
   Evidence: PMID 22345606
   Note: model.S(1281,1837) curated (PR #222)

194. PI 4,5-P2 phosphatase (1-16:0, 2-18:1), ER membrane, EC 3.1.3.36
   H2O + 1-phosphatidyl-1D-myo-inositol 4,5-bisphosphate (1-16:0, 2-18:1) → 2 H+ + phosphate + 1-phosphatidyl-1D-myo-inositol 4-phosphate (1-16:0, 2-18:1)  (endoplasmic reticulum membrane)
   Genes: INP54
   Evidence: PMID 22345606
   Note: model.S(1281,1886) curated (PR #222)

195. PI 4-P phosphatase (1-16:0, 2-18:1), ER membrane, EC 3.1.3.-
   H2O + 1-phosphatidyl-1D-myo-inositol 4-phosphate (1-16:0, 2-18:1) → 2 H+ + phosphate + 1-phosphatidyl-1D-myo-inositol (1-16:0, 2-18:1)  (endoplasmic reticulum membrane)
   Genes: SAC1
   Evidence: PMID 22345606
   Note: model.S(1281,1838) curated (PR #222)

196. PI 4,5-P2 phosphatase (1-16:1, 2-18:1), ER membrane, EC 3.1.3.36
   H2O + 1-phosphatidyl-1D-myo-inositol 4,5-bisphosphate (1-16:1, 2-18:1) → 2 H+ + phosphate + 1-phosphatidyl-1D-myo-inositol 4-phosphate (1-16:1, 2-18:1)  (endoplasmic reticulum membrane)
   Genes: INP54
   Evidence: PMID 22345606
   Note: model.S(1281,1887) curated (PR #222)

197. PI 4-P phosphatase (1-16:1, 2-18:1), ER membrane, EC 3.1.3.-
   H2O + 1-phosphatidyl-1D-myo-inositol 4-phosphate (1-16:1, 2-18:1) → 2 H+ + phosphate + 1-phosphatidyl-1D-myo-inositol (1-16:1, 2-18:1)  (endoplasmic reticulum membrane)
   Genes: SAC1
   Evidence: PMID 22345606
   Note: model.S(1281,1839) curated (PR #222)

198. PI 4,5-P2 phosphatase (1-18:0, 2-18:1), ER membrane, EC 3.1.3.36
   H2O + 1-phosphatidyl-1D-myo-inositol 4,5-bisphosphate (1-18:0, 2-18:1) → 2 H+ + phosphate + 1-phosphatidyl-1D-myo-inositol 4-phosphate (1-18:0, 2-18:1)  (endoplasmic reticulum membrane)
   Genes: INP54
   Evidence: PMID 22345606
   Note: model.S(1281,1888) curated (PR #222)

199. PI 4-P phosphatase (1-18:0, 2-18:1), ER membrane, EC 3.1.3.-
   H2O + 1-phosphatidyl-1D-myo-inositol 4-phosphate (1-18:0, 2-18:1) → 2 H+ + phosphate + 1-phosphatidyl-1D-myo-inositol (1-18:0, 2-18:1)  (endoplasmic reticulum membrane)
   Genes: SAC1
   Evidence: PMID 22345606
   Note: model.S(1281,1840) curated (PR #222)

200. PI 4,5-P2 phosphatase (1-18:1, 2-18:1), ER membrane, EC 3.1.3.36
   H2O + 1-phosphatidyl-1D-myo-inositol 4,5-bisphosphate (1-18:1, 2-18:1) → 2 H+ + phosphate + 1-phosphatidyl-1D-myo-inositol 4-phosphate (1-18:1, 2-18:1)  (endoplasmic reticulum membrane)
   Genes: INP54
   Evidence: PMID 22345606
   Note: model.S(1281,1889) curated (PR #222)

201. PI 4-P phosphatase (1-18:1, 2-18:1), ER membrane, EC 3.1.3.-
   H2O + 1-phosphatidyl-1D-myo-inositol 4-phosphate (1-18:1, 2-18:1) → 2 H+ + phosphate + 1-phosphatidyl-1D-myo-inositol (1-18:1, 2-18:1)  (endoplasmic reticulum membrane)
   Genes: SAC1
   Evidence: PMID 22345606
   Note: model.S(1281,1841) curated (PR #222)

Subsystem: Inositol phosphate metabolism